Glycine, serine and threonine metabolism - Chlamydia trachomatis L2b/Ams3
KEGG pathway ctlm00260
Organism: Chlamydia trachomatis L2b/Ams3 (Prokaryotes > Bacteria > Chlamydiota > Chlamydia)
Projected from a reference pathway through KEGG orthologs, so not all of it need apply to this organism.
Only part of this genome's gene assignments is listed here.
Class: Metabolism > Amino acid metabolism

[Reactions]
* L-Aspartate => 4-Phospho-L-aspartate. ATP + L-Aspartate <=> ADP + 4-Phospho-L-aspartate (R00480, EC 2.7.2.4). Catalysed by aspartate kinase: L2BAMS3_00375.
* 4-Phospho-L-aspartate => L-Aspartate 4-semialdehyde. L-Aspartate 4-semialdehyde + Orthophosphate + NADP+ <=> 4-Phospho-L-aspartate + NADPH + H+ (R02291, EC 1.2.1.11). Catalysed by aspartate-semialdehyde dehydrogenase: L2BAMS3_00376.
* Glycine <=> L-Serine. 5,10-Methylenetetrahydrofolate + Glycine + H2O <=> Tetrahydrofolate + L-Serine (R00945, EC 2.1.2.1). Catalysed by glycine hydroxymethyltransferase: L2BAMS3_00450.
* Dihydrolipoylprotein => Lipoylprotein. Dihydrolipoylprotein + NAD+ <=> Lipoylprotein + NADH + H+ (R03815, EC 1.8.1.4). Catalysed by dihydrolipoyl dehydrogenase: L2BAMS3_00584.
* L-Serine => Phosphatidylserine. CDP-diacylglycerol + L-Serine <=> CMP + Phosphatidylserine (R01800, EC 2.7.8.8). Catalysed by CDP-diacylglycerol---serine O-phosphatidyltransferase: L2BAMS3_00879.
* L-Serine => L-Tryptophan. L-Serine + Indoleglycerol phosphate <=> L-Tryptophan + D-Glyceraldehyde 3-phosphate + H2O (R02722, EC 4.2.1.20). Catalysed by tryptophan synthase alpha chain: L2BAMS3_00171; tryptophan synthase beta chain: L2BAMS3_00170.

[Other genes on the map]
* L2BAMS3_00287: glycine cleavage system H protein [K02437]
